Aminosugar metabolism in Streptococcus mitis 11 5
Subsystem of AGORA2 Streptococcus mitis 11 5, a genome-scale metabolic model of Streptococcus mitis 11 5, version 2.01. It holds 18 reactions and 23 genes.

reaction | equation | compartment | EC | gene rule | PMID
N-Acetylglucosamine Kinase | N-acetyl-D-glucosamine + ATP → N-acetyl-D-glucosamine 6-phosphate(2-) + ADP + H+ | cytosol | 2.7.1.59 | - | -
Phosphoacetylglucosamine Mutase | N-acetyl-D-glucosamine 6-phosphate(2-) ⇌ N-Acetyl-D-glucosamine 1-phosphate | cytosol | 5.4.2.3 | D064_RS16200 or WP_004256555.1 | -
UDP-N-Acetylglucosamine Diphosphorylase | N-Acetyl-D-glucosamine 1-phosphate + H+ + UTP → Diphosphate + UDP-N-acetyl-alpha-D-glucosamine(2-) | cytosol | 2.7.7.23 | 1239792.3.1093_5_4.peg | -
UDP-N-acetylglucosamine 2-epimerase | UDP-N-acetyl-alpha-D-glucosamine(2-) ⇌ UDP-N-acetyl-D-mannosamine | cytosol | 5.1.3.14 | - | -
beta-1,4-N-acetylmannosaminyltransferase | UDP-N-acetyl-D-mannosamine + Undecaprenyl diphospho N-acetyl-glucosamine ⇌ N-Acetyl-beta-D-mannosaminyl-1,4-N-acetyl-D- glucosaminyldiphosphoundecaprenol + H+ + UDP | cytosol | 2.4.1.187 | - | -
UDP-N-Acetylglucosamine 4-Epimerase | UDP-N-acetyl-alpha-D-glucosamine(2-) ⇌ UDP-N-acetyl-D-galactosamine(2-) | cytosol | 5.1.3.7 | D064_RS14445 | -
UDP-N-acetylglucosamine 1-carboxyvinyltransferase (EC 2.5.1.7) | Phosphoenolpyruvate + UDP-N-acetyl-alpha-D-glucosamine(2-) ⇌ phosphate + UDP-N-acetyl-3-O-(1-carboxyvinyl)-D-glucosamine | cytosol | 2.5.1.7 | WP_004254264.1 or WP_004255865.1 or D064_RS11485 or D064_RS14815 | -
N-Acetylglucosamine-6-Phosphate Deacetylase | N-acetyl-D-glucosamine 6-phosphate(2-) + H2O → Acetate + D-Glucosamine 6-phosphate | cytosol | 3.5.1.25 | WP_004257476.1 or D064_RS17915 | -
Glucosamine-6-Phosphate Deaminase | D-Glucosamine 6-phosphate + H2O → D-Fructose 6-phosphate + Ammonium | cytosol | 3.5.99.6 | D064_RS14630 | -
Glutamine-Fructose-6-Phosphate Transaminase | D-Fructose 6-phosphate + L-glutamine → D-Glucosamine 6-phosphate + L-glutamate | cytosol | 2.6.1.16 | 1239792.3.466.peg | -
N-acetylmannosamine 6-phosphate epimerase | N-acetyl-D-mannosamine 6-phosphate(2-) ⇌ N-acetyl-D-glucosamine 6-phosphate(2-) | cytosol | 5.1.3.9 | WP_004258578.1 or D064_RS19625 | -
UDPglucosamine 4-epimerase | UDP-glucosamine ⇌ UDP-galactosamine | cytosol | - | D064_RS14445 | -
UDPgalactopyranose mutase | UDP-D-galactose(2-) → UDP-D-galacto-1,4-furanose | cytosol | 5.4.99.9 | WP_004258300.1 or D064_RS19250 | -
N-Acetylneuraminate 9-Phosphate Pyruvate-Lyase (Pyruvate-Phosphorylating) | N-acetyl-D-mannosamine 6-phosphate(2-) + H2O + Phosphoenolpyruvate → N-Acetylneuraminate 9-phosphate + phosphate | cytosol | 2.5.1.57 | WP_000003942.1 | -
N-acetylneuraminate synthase | N-acetyl-D-mannosamine + H2O + Phosphoenolpyruvate → N-acetylneuraminate + phosphate | cytosol | 2.5.1.56, 4.1.3.19 | WP_000003942.1 | -
N-Acetylneuraminate lyase | N-acetylneuraminate → N-acetyl-D-mannosamine + Pyruvate | cytosol | 4.1.3.3 | (WP_004257797.1 or D064_RS18400) or (D064_RS18400 or WP_004257797.1) | -
N-Acetyl-D-Mannosamine Kinase | N-acetyl-D-mannosamine + ATP → N-acetyl-D-mannosamine 6-phosphate(2-) + ADP + H+ | cytosol | 2.7.1.60 | D064_RS12700 or D064_RS18395 | -
CMP Sialic Acid Synthase | N-acetylneuraminate + CTP → CMP-N-acetyl-beta-neuraminate(2-) + Diphosphate | cytosol | 2.7.7.43 | D064_RS19665 or D064_RS16990 | -